One carbon pool by folate in Pseudomonas aeruginosa
Subsystem of Pseudomonas_aeruginosa_F5677_SEED_model (liaochen1988/Source_code_for_Pseudomonas_Metabolomics_Paper), a genome-scale metabolic model of Pseudomonas aeruginosa. It holds 10 reactions and 8 genes.
The model file names no subsystems; reactions are grouped by the subsystem or pathway that their identifiers have in BiGG, VMH, KEGG or MetaCyc, so a group may be only a fragment of its pathway.

- NADP + 5-Methyltetrahydrofolate <=> NADPH + H+ + 5-10-Methylenetetrahydrofolate in the cytosol_0. 5-methyltetrahydrofolate:NADP+ oxidoreductase (EC 1.5.1.20), encoded by fig|287.6612.peg.461.
- NADP + 5-10-Methylenetetrahydrofolate <=> NADPH + 5-10-Methenyltetrahydrofolate in the cytosol_0. 5,10-methylenetetrahydrofolate:NADP+ oxidoreductase (EC 1.5.1.5), encoded by fig|287.6612.peg.3616 and fig|287.6612.peg.3616.
- H2O + 5-10-Methenyltetrahydrofolate <=> H+ + 10-Formyltetrahydrofolate in the cytosol_0. 5,10-Methenyltetrahydrofolate 5-hydrolase(decyclizing) (EC 3.5.4.9), encoded by fig|287.6612.peg.3616 and fig|287.6612.peg.3616.
- 2 H+ + Tetrahydrofolate + N-Formyl-GAR <=> H2O + 5-10-Methenyltetrahydrofolate + GAR in the cytosol_0. rxn03005 (EC 2.1.2.2), encoded by fig|287.6612.peg.4513.
- H2O + 5-10-Methenyltetrahydrofolate <=> H+ + 5-Formyltetrahydrofolate in the cytosol_0. S Aminomethyldihydrolipoylprotein 6S tetrahydrofolate aminomethyltransferase ammonia forming (EC 2.1.2.10), encoded by fig|287.6612.peg.4513.
- L-Glutamate + 5-Formyltetrahydrofolate <=> H+ + Tetrahydrofolate + N-Formyl-L-glutamate in the cytosol_0. 5-Formyltetrahydrofolate:L-glutamate N-formiminotransferase (EC 2.1.2.5), encoded by fig|287.6612.peg.19.
- NADP + Tetrahydrofolate <=> NADPH + H+ + Dihydrofolate in the cytosol_0. 5,6,7,8-Tetrahydrofolate:NADP+ oxidoreductase (EC 1.5.1.3), encoded by fig|287.6612.peg.1657 or (fig|287.6612.peg.378 or fig|287.6612.peg.2972).
- NADP + Dihydrofolate <=> NADPH + H+ + Folate in the cytosol_0. Dihydrofolate:NADP+ oxidoreductase (EC 1.5.1.3), encoded by fig|287.6612.peg.1657 or (fig|287.6612.peg.378 or fig|287.6612.peg.2972).
- ATP + 5-Formyltetrahydrofolate => ADP + Phosphate + 5-10-Methenyltetrahydrofolate in the cytosol_0. 5-Formyltetrahydrofolate cyclo-ligase (ADP-forming) (EC 6.3.3.2), encoded by fig|287.6612.peg.5937.
- NAD + 5-Methyltetrahydrofolate <=> NADH + H+ + 5-10-Methylenetetrahydrofolate in the cytosol_0. 5-methyltetrahydrofolate:NAD+ oxidoreductase (EC 1.5.1.20), encoded by fig|287.6612.peg.461.

Genes: fig|287.6612.peg.461, fig|287.6612.peg.3616, fig|287.6612.peg.19, fig|287.6612.peg.5937, fig|287.6612.peg.4513, fig|287.6612.peg.1657, fig|287.6612.peg.378, fig|287.6612.peg.2972